380_genome (pavan-kumar-s/community_modelling): guanosine deoxyribonucleotides de novo biosynthesis II
Organism: an organism or community that the file does not name
21 reactions and 4 genes.

reaction | equation | compartment | EC | gene rule | PMID
ATP:2'-deoxy-5-hydroxymethylcytidine-5'-diphosphate phosphotransferase | ATP + 2'-Deoxy-5-hydroxymethylcytidine-5'-diphosphate ⇌ ADP + 2'-Deoxy-5-hydroxymethylcytidine-5'-triphosphate | cytosol | 2.7.4.6 | NODE_6_264900_265538 | -
ATP:UDP phosphotransferase | ATP + UDP ⇌ ADP + UTP | cytosol | 2.7.4.6 | NODE_6_264900_265538 | -
Anaerobic Uridine desoxribonucleotide-triphosphate reductase | H+ + Formate + UTP → H2O + CO2 + dUTP | cytosol | 1.1.98.6 | NODE_4_135293_137392 | -
ATP:dUDP phosphotransferase | ATP + dUDP ⇌ ADP + dUTP | cytosol | 2.7.4.6 | NODE_6_264900_265538 | -
ATP:GDP phosphotransferase | ATP + GDP ⇌ ADP + GTP | cytosol | 2.7.4.6 | NODE_6_264900_265538 | -
ATP:nucleoside-diphosphate phosphotransferase | ATP + NDP ⇌ ADP + NTP | cytosol | 2.7.4.6 | NODE_6_264900_265538 | -
ATP:CDP phosphotransferase | ATP + CDP ⇌ ADP + CTP | cytosol | 2.7.4.6 | NODE_6_264900_265538 | -
Anaerobic Cytosine desoxribonucleotide-triphosphate reductase | H+ + Formate + CTP → H2O + CO2 + dCTP | cytosol | 1.1.98.6 | NODE_4_135293_137392 | -
ATP:dCDP phosphotransferase | ATP + dCDP ⇌ ADP + dCTP | cytosol | 2.7.4.6 | NODE_6_264900_265538 | -
ATP:IDP phosphotransferase | ATP + IDP ⇌ ADP + ITP | cytosol | 2.7.4.6 | NODE_6_264900_265538 | -
ATP:dTDP phosphotransferase | ATP + dTDP ⇌ ADP + TTP | cytosol | 2.7.4.6 | NODE_6_264900_265538 | -
ATP:dIDP phosphotransferase | ATP + dIDP ⇌ ADP + dITP | cytosol | 2.7.4.6 | NODE_6_264900_265538 | -
Anaerobic Adenosine desoxribonucleotide-triphosphate reductase | H+ + ATP + Formate → H2O + CO2 + dATP | cytosol | 1.1.98.6 | NODE_4_135293_137392 | -
ATP:dADP phosphotransferase | ATP + dADP ⇌ ADP + dATP | cytosol | 2.7.4.6 | NODE_6_264900_265538 | -
Anaerobic Guanine desoxribonucleotide-triphosphate reductase | H+ + Formate + GTP → H2O + CO2 + dGTP | cytosol | 1.1.98.6 | NODE_4_135293_137392 | -
ATP:dGDP phosphotransferase | ATP + dGDP ⇌ ADP + dGTP | cytosol | 2.7.4.6 | NODE_6_264900_265538 | -
2'-Deoxyadenosine 5'-diphosphate:oxidized-thioredoxin 2'-oxidoreductase | ADP + trdrd → H2O + dADP + trdox | cytosol | 1.17.4.1 | NODE_1_756617_754116 and NODE_1_754044_753013 | -
2'-Deoxyribonucleoside diphosphate:oxidized-thioredoxin 2'-oxidoreductase | H2O + trdox + 2'-Deoxyribonucleoside diphosphate ⇌ trdrd + Ribonucleoside diphosphate | cytosol | 1.17.4.1 | NODE_1_756617_754116 and NODE_1_754044_753013 | -
2'-Deoxyguanosine 5'-diphosphate:oxidized-thioredoxin 2'-oxidoreductase | GDP + trdrd → H2O + dGDP + trdox | cytosol | 1.17.4.1 | NODE_1_756617_754116 and NODE_1_754044_753013 | -
2'-Deoxyuridine 5'-diphosphate:oxidized-thioredoxin 2'-oxidoreductase | UDP + trdrd → H2O + dUDP + trdox | cytosol | 1.17.4.1 | NODE_1_756617_754116 and NODE_1_754044_753013 | -
2'-Deoxycytidine diphosphate:oxidized-thioredoxin 2'-oxidoreductase | CDP + trdrd → H2O + dCDP + trdox | cytosol | 1.17.4.1 | NODE_1_756617_754116 and NODE_1_754044_753013 | -

Genes: NODE_6_264900_265538, NODE_1_756617_754116, NODE_1_754044_753013, NODE_4_135293_137392